One subsystem of Path2Models BMID000000140767, a genome-scale metabolic model of Methylobacterium radiotolerans (strain ATCC 27329 / DSM 1819 / JCM 2831): 17 reactions and 27 genes.
The model assigns no subsystems; reactions are grouped by the KEGG pathway of their KEGG reaction, so a group may be only a fragment of its pathway. Arrows are two-way because the pipeline did not curate directions.

reaction | equation | compartment | EC | gene rule | PMID
(S)-3-Hydroxybutanoyl-CoA hydro-lyase | H2O + crotonoyl-CoA(4-) ⇌ (S)-3-hydroxybutanoyl-CoA(4-) | intracellular | 4.2.1.-, 4.2.1.116, 4.2.1.17, 4.2.1.55 | MRAD2831_RS32045 or MRAD2831_RS50730 or MRAD2831_RS50740 or MetaCyc_GJB5_6045_MONOMER or MetaCyc_GJB5_735_MONOMER or MetaCyc_GJB5_1063_MONOMER or MetaCyc_GJB5_2947_MONOMER or MetaCyc_GJB5_3301_MONOMER or MetaCyc_GJB5_3824_MONOMER or MetaCyc_GJB5_3826_MONOMER or MetaCyc_GJB5_3872_MONOMER or MetaCyc_GJB5_4785_MONOMER or MetaCyc_GJB5_5310_MONOMER | -
4-Nitrophenyl phosphate phosphohydrolase | H2O + 4-nitrophenyl phosphate ⇌ H(+) + 4-nitrophenolate + phosphate | intracellular | 3.1.3.1, 3.1.3.2, 3.1.3.41 | MRAD2831_RS54955 or MRAD2831_RS33400 or MRAD2831_RS52330 | -
R07697 | boric acid + phenol ⇌ phenylboronic acid + dioxygen | intracellular | 1.14.-.- | MRAD2831_RS51225 | -
R06851 | H2O + NADP(+) + benzene-1,2,4-triol ⇌ H(+) + hydroquinone + dioxygen + NADPH | intracellular | 1.14.13.- | MRAD2831_RS60945 | -
R05265 | 3 H(+) + 2-hydroxy-4-nitrophenolate + dioxygen ⇌ nitrite + H2O + benzene-1,2,4-triol | intracellular | 1.14.-.- | MRAD2831_RS51225 | -
nitrobenzene 1,2-dioxygenase | H(+) + dioxygen + nitrobenzene ⇌ nitrite + catechol | intracellular | 1.14.-.- | MRAD2831_RS51225 | -
Anthranilate,NADH:oxygen oxidoreductase (1,2-hydroxylating, deaminating, decarboxylating) | 3 H(+) + NADH(2-) + anthranilate + dioxygen ⇌ CO(2) + NH4(+) + catechol + NAD(+) | intracellular | 1.14.12.1 | MRAD2831_RS49655 | -
Anthranilate,NADPH:oxygen oxidoreductase (1,2-hydroxylating, deaminating, decarboxylating) | 3 H(+) + anthranilate + dioxygen + NADPH ⇌ CO(2) + NH4(+) + catechol + NADP(+) | intracellular | 1.14.12.1 | MRAD2831_RS49655 | -
aniline dioxygenase | dioxygen + aniline ⇌ NH4(+) + catechol | intracellular | 1.14.-.- | MRAD2831_RS51225 | -
Acylamide aminohydrolase | H2O + benzamide ⇌ NH4(+) + benzoate | intracellular | 3.5.1.13, 3.5.1.4, 3.5.5.1 | MRAD2831_RS36445 or MRAD2831_RS58260 or MRAD2831_RS59175 | -
Benzoyl phosphate phosphohydrolase | H2O + Benzoyl phosphate ⇌ 2 H(+) + benzoate + phosphate | intracellular | 3.6.1.7 | MRAD2831_RS45610 | -
benzoylformate carboxy-lyase (benzaldehyde-forming) | H(+) + phenylglyoxylate ⇌ CO(2) + benzaldehyde | intracellular | 4.1.1.7 | MRAD2831_RS39990 | -
4-Hydroxybenzoylformate carboxy-lyase | H(+) + 4-hydroxyphenylglyoxylate ⇌ CO(2) + 4-hydroxybenzaldehyde | intracellular | 4.1.1.7 | MRAD2831_RS39990 | -
vanillate:oxygen oxidoreductase (demethylating) | H2O + 3,4-dihydroxybenzoate + formaldehyde + NAD(+) ⇌ H(+) + NADH(2-) + dioxygen + vanillate | intracellular | 1.14.13.82 | MRAD2831_RS61255 | -
R07668 | H(+) + cob(I)alamin + vanillate ⇌ 3,4-dihydroxybenzoate + Methylcobalamin | intracellular | 2.1.1.- | MRAD2831_RS61255 | -
RXN-2.c | 3,4-dihydroxybenzoate + 5-methyltetrahydrofolate(2-) ⇌ (6S)-5,6,7,8-tetrahydrofolate + vanillate | intracellular | 2.1.1.- | MRAD2831_RS61255 | -
benzamide hydro-lyase | H2O + benzonitrile ⇌ benzamide | intracellular | 4.2.1.84 | nthA or nthB | -

Subsystem: Aminobenzoate degradation